Lactobacillus kunkeei strain LAan (Tjmoutinho/Lactobacillus), a genome-scale metabolic model of Apilactobacillus kunkeei: subsystems with one or two reactions
The model file names no subsystems; reactions are grouped by the subsystem or pathway that their identifiers have in BiGG, VMH, KEGG or MetaCyc, so a group may be only a fragment of its pathway.

Limonene and pinene degradation
1. trans-2-Methyl-5-isopropylhexa-2,5-dienal dehydrogenase (rxn04271_c), EC 1.2.1.-
   H2O + NAD + trans-2-Methyl-5-isopropylhexa-2,5-dienal <=> NADH + 2 H+ + trans-2-Methyl-5-isopropylhexa-2,5-dienoic acid  (cytosol)
   Genes: 148814_._10_._peg_._1121
2. cis-2-Methyl-5-isopropylhexa-2,5-dienal dehydrogenase (rxn04270_c), EC 1.2.1.-
   H2O + NAD + cis-2-Methyl-5-isopropylhexa-2,5-dienal <=> NADH + 2 H+ + cis-2-Methyl-5-isopropylhexa-2,5-dienoic acid  (cytosol)
   Genes: 148814_._10_._peg_._1121

Methane metabolism
1. ATP:D-fructose-6-phosphate 1-phosphotransferase (rxn00545_c), EC 2.7.1.11
   ATP + D-fructose-6-phosphate <=> ADP + H+ + D-fructose-1,6-bisphosphate  (cytosol)
   Genes: 148814_._10_._peg_._1047 or 148814_._10_._peg_._606

(aminomethyl)phosphonate degradation
1. diphosphate phosphohydrolase (rxn00001_c), EC 3.6.1.1
   H2O + PPi => 2 Phosphate + H+  (cytosol)
   Genes: 148814_._10_._peg_._660

Phosphonate and phosphinate metabolism
1. CTP:ethanolamine-phosphate cytidylyltransferase (rxn02961_c), EC 2.7.7.14
   CTP + Ciliatine <=> PPi + H+ + CMPciliatine  (cytosol)
   Genes: 148814_._10_._peg_._647

Taurine and hypotaurine metabolism
1. ATP:acetate phosphotransferase (rxn00225_c), EC 2.7.2.1, 2.7.2.15
   ATP + Acetate <=> ADP + Acetylphosphate  (cytosol)
   Genes: 148814_._10_._peg_._588
2. acetyl-CoA:phosphate acetyltransferase (rxn00173_c), EC 2.3.1.8
   Phosphate + Acetyl-CoA <=> CoA + Acetylphosphate  (cytosol)
   Genes: 148814_._10_._peg_._427

Inositol phosphate metabolism
1. 1D-myo-Inositol 1-phosphate phosphohydrolase (rxn00881_c), EC 3.1.3.25
   H2O + Inositol 1-phosphate => Phosphate + L-Inositol  (cytosol)
   Genes: 148814_._10_._peg_._894
2. 1D-myo-Inositol 4-phosphate phosphohydrolase (rxn00882_c), EC 3.1.3.25
   H2O + Inositol 4-phosphate => Phosphate + L-Inositol  (cytosol)
   Genes: 148814_._10_._peg_._894

pyruvate fermentation to opines
1. N-(D-1-carboxyethyl)-beta-alanine:NAD+ oxidoreductase (beta-alanine-forming) (rxn00655_c), EC 1.5.1.26
   H2O + NAD + beta-Alanopine <=> NADH + Pyruvate + H+ + beta-Alanine  (cytosol)
   Genes: 148814_._10_._peg_._779

Phenylalanine metabolism
1. acetaldehyde:NAD+ oxidoreductase (CoA-acetylating) (rxn00171_c), EC 1.2.1.10
   NAD + CoA + Acetaldehyde <=> NADH + Acetyl-CoA + H+  (cytosol)
   Genes: 148814_._10_._peg_._1356

Fatty Acid Degradation
1. Acetyl-CoA:acetyl-CoA C-acetyltransferase (rxn00178_c), EC 2.3.1.9
   2 Acetyl-CoA <=> CoA + Acetoacetyl-CoA  (cytosol)
   Genes: 148814_._10_._peg_._85 or 148814_._10_._peg_._85
2. primary_alcohol:NAD+ oxidoreductase (rxn05871_c), EC 1.1.1.1, 1.1.1.71
   NAD + 1-Alcohol <=> NADH + H+ + RCHO  (cytosol)
   Genes: 148814_._10_._peg_._1066 or 148814_._10_._peg_._1356 or 148814_._10_._peg_._164

poly(ribitol phosphate) wall teichoic acid biosynthesis I (B. subtilis)
1. UDP-N-acetyl-D-mannosamine:N-acetyl-beta-D-glucosaminyldiphosphoundecaprenol beta-1,4-N-acetylmannosaminyltransferase (rxn03852_c), EC 2.4.1.187
   UDP-N-acetyl-D-mannosamine + Undecaprenyl diphospho N-acetyl-glucosamine <=> UDP + N-Acetyl-beta-D-mannosaminyl-1,4-N-acetyl-D- glucosaminyldiphosphoundecaprenol  (cytosol)
   Genes: 148814_._10_._peg_._349

Steroid biosynthesis
1. rxn07312 (rxn07312_c), EC 2.1.1.41
   S-Adenosyl-L-methionine + Cycloartenol <=> S-Adenosyl-homocysteine + H+ + 24-Methylenecycloartanol  (cytosol)
   Genes: 148814_._10_._peg_._780
2. S-Adenosyl-L-methionine:zymosterol C-methyltransferase (rxn03063_c), EC 2.1.1.41
   S-Adenosyl-L-methionine + Zymosterol <=> S-Adenosyl-homocysteine + H+ + Fecosterol  (cytosol)
   Genes: 148814_._10_._peg_._780

Sphingolipid metabolism
1. Sphingomyelin cholinephosphohydrolase (rxn01844_c), EC 3.1.4.12
   H2O + Sphingomyelin <=> H+ + Ceramide + Phosphocholine  (cytosol)
   Genes: 148814_._10_._peg_._210

fructan biosynthesis
1. sucrose:sucrose 1'-beta-D-fructosyltransferase (rxn00012_c), EC 2.4.1.99
   2 Sucrose <=> D-Glucose + 1F-beta-D-Fructosylsucrose  (cytosol)
   Genes: 148814_._10_._peg_._350

glycerol degradation I
1. glycerol transport in/out via diffusion reversible (rxn05581_c)
   Glycerol [cytosol] <=> Glycerol [extracellular]
   Genes: 148814_._10_._peg_._1266

citrate lyase activation
1. ATP:3'-dephospho-CoA 5-triphosphoribosyltransferase (rxn09320_c), EC 2.4.2.52, 2.7.8.25
   ATP + Dephospho-CoA <=> Adenine + 2'-(5''-triphosphoribosyl)-3'-dephospho-CoA  (cytosol)
   Genes: 148814_._10_._peg_._509

Clavulanic acid biosynthesis
1. rxn03762 (rxn03762_c), EC 2.5.1.66
   L-Arginine + Glyceraldehyde3-phosphate <=> Phosphate + H+ + L-N2-(2-Carboxyethyl)arginine  (cytosol)
   Genes: 148814_._10_._peg_._324 or 148814_._10_._peg_._519

Riboflavin metabolism
1. ATP:riboflavin 5'-phosphotransferase (rxn00392_c), EC 2.7.1.26
   ATP + Riboflavin <=> ADP + FMN + H+  (cytosol)
   Genes: 148814_._10_._peg_._840 and 148814_._10_._peg_._840
2. ATP:FMN adenylyltransferase (rxn00122_c), EC 2.7.7.2
   ATP + FMN => PPi + FAD  (cytosol)
   Genes: 148814_._10_._peg_._840 and 148814_._10_._peg_._840

Synthesis and degradation of ketone bodies
1. acetyl-CoA:acetoacetyl-CoA C-acetyltransferase (thioester-hydrolysing, carboxymethyl-forming) (rxn01454_c), EC 2.3.3.10, 4.1.3.5
   H2O + Acetyl-CoA + Acetoacetyl-CoA => CoA + H+ + HMG-CoA  (cytosol)
   Genes: 148814_._10_._peg_._866

Arachidonic acid metabolism
1. Glutathione: 15-HPETE oxidoreductase (rxn04841_c), EC 1.11.1.9
   2 GSH + 15(S)-HPETE <=> H2O + Oxidized glutathione + 15(S)-HETE  (cytosol)
   Genes: 148814_._10_._peg_._670
2. Glutathione: 5-HPETE oxidoreductase (rxn04840_c), EC 1.11.1.9
   2 GSH + 5(S)-HPETE <=> H2O + Oxidized glutathione + 5-HETE  (cytosol)
   Genes: 148814_._10_._peg_._670

Ether lipid metabolism
1. rxn07261 (rxn07261_c), EC 2.7.8.1
   CMP + 2 H+ + Plasmenylethanolamine <=> CDPethanolamine + 1-Alkenyl-2-acylglycerol  (cytosol)
   Genes: 148814_._10_._peg_._924
2. CDPethanolamine:1-alkyl-2-acylglycerol ethanolaminephosphotransferase (rxn07100_c), EC 2.7.8.1
   CDPethanolamine + 1-Alkyl-2-acylglycerol <=> CMP + 2 H+ + 1-Alkyl-2-acylglycerophosphoethanolamine  (cytosol)
   Genes: 148814_._10_._peg_._924

succinoglycan biosynthesis
1. UDP galactose:undecaprenyl-phosphate galactose phosphotransferase (rxn01119_c), EC 2.7.8.6
   UDP-galactose + Undecaprenylphosphate <=> UMP + alpha-D-Galactosyl-diphosphoundecaprenol  (cytosol)
   Genes: 148814_._10_._peg_._1228

superpathway of chorismate metabolism
1. GTP 7,8-8,9-dihydrolase (rxn00299_c), EC 3.5.4.16
   H2O + GTP => Formate + H+ + 7,8-Dihydroneopterin 3'-triphosphate  (cytosol)
   Genes: 148814_._10_._peg_._65
2. 1,4-dihydroxy-2-naphthoate octaprenyltransferase (rxn08333_c), EC 2.5.1.74
   1-4-Dihydroxy-2-naphthoate + Farnesylfarnesylgeraniol => CO2 + PPi + 2-Demethylmenaquinol 8  (cytosol)

Polycyclic aromatic hydrocarbon degradation
1. rxn03921 (rxn03921_c), EC 1.2.1.-
   H2O + NAD + 1-Hydroxy-2-naphthaldehyde <=> NADH + 2 H+ + 1-Hydroxy-2-naphthoate  (cytosol)
   Genes: 148814_._10_._peg_._1121
2. 2-formylbenzoate:NAD+ oxidoreductase (rxn03915_c), EC 1.2.1.78
   H2O + NAD + o-Formylbenzoic acid <=> NADH + 2 H+ + Phthalate  (cytosol)
   Genes: 148814_._10_._peg_._1121

Lysine degradation
1. 6-Amino-2-oxohexanoate cyclation (rxn02916_c)
   2-Oxo-6-aminocaproate => H2O + H+ + delta1-Piperideine-2-carboxylate  (cytosol)

Chloroalkane and chloroalkene degradation
1. trans-3-Chloro-2-propene-1-ol:NAD+ oxidoreductase (rxn14054_c), EC 1.1.1.1
   NAD + trans-3-Chloro-2-propene-1-ol <=> NADH + H+ + 3-Chloroallyl aldehyde  (cytosol)
   Genes: 148814_._10_._peg_._1066 or 148814_._10_._peg_._1356 or 148814_._10_._peg_._164
2. cis-3-Chloro-2-propene-1-ol:NAD+ oxidoreductase (rxn14089_c), EC 1.1.1.1
   NAD + cis-3-Chloro-2-propene-1-ol <=> NADH + H+ + cis-3-Chloroallyl aldehyde  (cytosol)
   Genes: 148814_._10_._peg_._1066 or 148814_._10_._peg_._1356 or 148814_._10_._peg_._164

Flavone and flavonol biosynthesis
1. S-Adenosyl-L-methionine:5,7,4'-trihydroxyflavone 4'-O-methyltransferase (rxn02548_c), EC 2.1.1.75
   S-Adenosyl-L-methionine + Apigenin <=> S-Adenosyl-homocysteine + H+ + Acacetin  (cytosol)
   Genes: 148814_._10_._peg_._290

Starch and sucrose metabolism
1. beta-D-Glucose 1-phosphate 1,6-phosphomutase (rxn01967_c), EC 5.4.2.6
   beta-D-Glucose 1-phosphate <=> beta-D-Glucose 6-phosphate  (cytosol)
   Genes: 148814_._10_._peg_._76 or 148814_._10_._peg_._76

rubber biosynthesis
1. Farnesyl diphosphate:Isopentenyl diphosphate farnesyl cistransferase (rxn03843_c), EC 2.5.1.-
   Isopentenyldiphosphate + Farnesyldiphosphate => PPi + H+ + trans,trans,cis-Geranylgeranyl diphosphate  (cytosol)
   Genes: 148814_._10_._peg_._852

beta-Alanine metabolism
1. beta-alanyl-CoA ammonia-lyase (acryloyl-CoA-forming) (rxn02182_c), EC 4.3.1.6
   beta-Alanyl-CoA <=> NH3 + Acrylyl-CoA  (cytosol)
   Genes: 148814_._10_._peg_._1412

Nitrogen metabolism
1. nitrite:NADP+ oxidoreductase (rxn00572_c), EC 1.7.1.2, 1.7.1.3
   H2O + NADP + Nitrite <=> NADPH + H+ + Nitrate  (cytosol)
   Genes: 148814_._10_._peg_._239

sophoraflavanone G biosynthesis
1. dimethylallyl-diphosphate:leachianone-G 2''-dimethylallyltransferase (rxn14090_c), EC 2.5.1.71
   DMAPP + Leachianone G <=> PPi + H+ + Sophoraflavanone G  (cytosol)
   Genes: 148814_._10_._peg_._750

heterolactic fermentation
1. rxn11040 (rxn11040_c), EC 1.1.1.343, 1.1.1.44
   NAD + 6-Phospho-D-gluconate <=> NADH + CO2 + D-Ribulose5-phosphate  (cytosol)
   Genes: 148814_._10_._peg_._108

Tryptophan metabolism
1. rxn03366 (rxn03366_c), EC 1.2.1.-
   H2O + NADP + 5-(2'-Formylethyl)-4,6-dihydroxypicolinate <=> NADPH + 2 H+ + 5-(2'-Carboxyethyl)-4,6-dihydroxypicolinate  (cytosol)
   Genes: 148814_._10_._peg_._1121
2. rxn03365 (rxn03365_c), EC 1.2.1.-
   H2O + NAD + 5-(2'-Formylethyl)-4,6-dihydroxypicolinate <=> NADH + 2 H+ + 5-(2'-Carboxyethyl)-4,6-dihydroxypicolinate  (cytosol)
   Genes: 148814_._10_._peg_._1121

ATP biosynthesis
1. F(1)-ATPase (rxn10042_c), EC 3.6.3.14, 7.1.2.2
   ADP [cytosol] + Phosphate [cytosol] + 4 H+ [extracellular] <=> H2O [cytosol] + ATP [cytosol] + 3 H+ [cytosol]
   Genes: 148814_._10_._peg_._514 and 148814_._10_._peg_._515 and 148814_._10_._peg_._516 and 148814_._10_._peg_._517

Carbon fixation in photosynthetic organisms
1. D-fructose-6-phosphate D-erythrose-4-phosphate-lyase (adding phosphate; acetyl-phosphate-forming) (rxn00548_c), EC 4.1.2.22
   Phosphate + D-fructose-6-phosphate => H2O + Acetylphosphate + D-Erythrose4-phosphate  (cytosol)
   Genes: 148814_._10_._peg_._199

D-Alanine metabolism
1. alanine racemase (rxn00283_c), EC 5.1.1.1
   L-Alanine <=> D-Alanine  (cytosol)
   Genes: 148814_._10_._peg_._329 or 148814_._10_._peg_._614
2. D-AlanineD-Alanine ligase (ADP-forming) (rxn00851_c), EC 6.3.2.4
   ATP + 2 D-Alanine => ADP + Phosphate + H+ + Ala-Ala  (cytosol)

Citrate cycle (TCA cycle)
1. (S)-malate hydro-lyase (fumarate-forming) (rxn00799_c), EC 4.2.1.2
   L-Malate <=> H2O + Fumarate  (cytosol)
   Genes: 148814_._10_._peg_._1248

Lipopolysaccharide biosynthesis
1. CTP:3-deoxy-D-manno-octulosonate cytidylyltransferase (rxn02405_c), EC 2.7.7.38
   CTP + KDO => PPi + H+ + CMP-KDO  (cytosol)
   Genes: 148814_._10_._peg_._851

superpathway of methylglyoxal degradation
1. D-lactate dehydrogenase (rxn08783_c), EC 1.1.-.-, 1.1.2.4, 1.1.5.-
   D-Lactate + Ubiquinone-8 => Pyruvate + Ubiquinol-8  (cytosol)
   Genes: 148814_._10_._peg_._34 or 148814_._10_._peg_._858

Carotenoid biosynthesis
1. violaxanthin-neoxanthin isomerase (epoxide-opening) (rxn04757_c), EC 5.3.99.9
   Violaxanthin <=> Neoxanthin  (cytosol)
   Genes: 148814_._10_._peg_._292 or 148814_._10_._peg_._358
2. violaxanthin-neoxanthin isomerase (epoxide-opening) (rxn04760_c), EC 5.3.99.9
   9'-cis-Neoxanthin <=> 9-cis-Violaxanthin  (cytosol)
   Genes: 148814_._10_._peg_._292 or 148814_._10_._peg_._358

Cyanoamino acid metabolism
1. (Z)-phenylacetaldehyde-oxime hydro-lyase (rxn07454_c), EC 4.99.1.7
   (Z)-Phenylacetaldehyde oxime <=> H2O + Benzyl cyanide  (cytosol)
   Genes: 148814_._10_._peg_._329

Metabolism of xenobiotics by cytochrome P450
1. Trichloroethanol:NAD+ oxidoreductase (rxn04908_c), EC 1.1.1.1
   NADH + H+ + Chloral hydrate <=> H2O + NAD + Trichloroethanol  (cytosol)
   Genes: 148814_._10_._peg_._1066 or 148814_._10_._peg_._1356 or 148814_._10_._peg_._164

Glycerolipid metabolism
1. ATP:glycerol 3-phosphotransferase (rxn00615_c), EC 2.7.1.30
   ATP + Glycerol <=> ADP + H+ + Glycerol-3-phosphate  (cytosol)
   Genes: 148814_._10_._peg_._702
2. Glycerol:NAD+ oxidoreductase (rxn00763_c), EC 1.1.1.-, 1.1.1.1, 1.1.1.21
   NAD + Glycerol <=> NADH + H+ + D-Glyceraldehyde  (cytosol)
   Genes: 148814_._10_._peg_._1066 or 148814_._10_._peg_._1356 or 148814_._10_._peg_._164

Ascorbate and aldarate metabolism
1. rxn07493 (rxn07493_c), EC 2.7.7.-, 2.7.7.69
   Phosphate + H+ + GDP-L-galactose <=> GDP + L-Galactose 1-phosphate  (cytosol)
   Genes: 148814_._10_._peg_._782

Glycosphingolipid biosynthesis - ganglio series
1. CMP-N-acetylneuraminate:alpha-N-acetylneuraminyl-2,3-beta-D-galactoside alpha-2,8-N-acetylneuraminyltransferase (rxn06735_c), EC 2.4.99.8
   CMP-N-acetylneuraminate + GM3 <=> CMP + H+ + GD3  (cytosol)
   Genes: 148814_._10_._peg_._737

Benzoate degradation
1. 4-Carboxymuconolactone carboxy-lyase (rxn02483_c), EC 4.1.1.44
   H+ + 4-Carboxymuconolactone => CO2 + 3-oxoadipate-enol-lactone  (cytosol)
   Genes: 148814_._10_._peg_._179

L-lysine biosynthesis V
1. rxn04658 (rxn04658_c), EC 1.2.1.-
   NADPH + H+ + N2-Acetyl-L-aminoadipyl-delta-phosphate => NADP + Phosphate + N2-Acetyl-L-aminoadipate semialdehyde  (cytosol)
   Genes: 148814_._10_._peg_._1121

Drug metabolism - other enzymes
1. 5-fluorouridine monophosphate:diphosphate phospho-alpha-D-ribosyl-transferase (rxn11759_c), EC 2.4.2.10
   PRPP + 5-FU <=> PPi + 5-Fluorouridine monophosphate  (cytosol)
   Genes: 148814_._10_._peg_._1292
2. 5'-deoxy-5-fluorocytidine aminohydrolase (rxn11749_c), EC 3.5.4.5
   H2O + H+ + 5'-Deoxy-5-fluorocytidine <=> NH3 + Doxifluridine  (cytosol)
   Genes: 148814_._10_._peg_._740

C5-Branched dibasic acid metabolism
1. methyloxaloacetate carboxy-lyase (2-oxobutanoate-forming) (rxn00736_c), EC 4.1.1.3
   CO2 + 2-Oxobutyrate <=> H+ + Methyloxaloacetate  (cytosol)
   Genes: 148814_._10_._peg_._695

Tyrosine metabolism
1. 3,4-Dihydroxyphenylethyleneglycol:NAD+ oxidoreductase (rxn03333_c), EC 1.1.1.1
   NAD + 3,4-Dihydroxyphenylethyleneglycol <=> NADH + H+ + 3,4-Dihydroxymandelaldehyde  (cytosol)
   Genes: 148814_._10_._peg_._1066 or 148814_._10_._peg_._1356 or 148814_._10_._peg_._164

sedoheptulose bisphosphate bypass
1. ATP:Sedoheptulose 7-phosphate 1-phosphotransferase (rxn01343_c), EC 2.7.1.11
   ATP + Sedoheptulose7-phosphate <=> ADP + H+ + Sedoheptulose 1,7-bisphosphate  (cytosol)
   Genes: 148814_._10_._peg_._1047 or 148814_._10_._peg_._606

pyruvate fermentation to ethanol II
1. pyruvate carboxy-lyase (acetaldehyde-forming) (rxn00168_c), EC 4.1.1.1
   Pyruvate + H+ <=> CO2 + Acetaldehyde  (cytosol)
   Genes: 148814_._10_._peg_._203 or 148814_._10_._peg_._203

pentose phosphate pathway (oxidative branch) I
1. D-glucose-6-phosphate:NADP+ 1-oxidoreductase (rxn00604_c), EC 1.1.1.363, 1.1.1.49
   NADP + D-glucose-6-phosphate <=> NADPH + H+ + 6-phospho-D-glucono-1-5-lactone  (cytosol)
   Genes: 148814_._10_._peg_._109

L-isoleucine degradation I
1. (S)-3-methyl-2-oxopentanoate:NAD+ 2-oxidoreductase (CoA-methylbutanoylating) (rxn02269_c), EC 1.2.1.-, 1.2.1.25
   NAD + CoA + 3MOP => NADH + CO2 + 2-Methylbutyryl-CoA  (cytosol)

L-leucine degradation I
1. 4-methyl-2-oxopentanoate:NAD+ oxidoreductase (CoA-mehtylpropanoylating) (rxn01207_c), EC 1.2.1.25
   NAD + CoA + 4MOP => NADH + CO2 + Isovaleryl-CoA  (cytosol)

enterobacterial common antigen biosynthesis
1. UDP-N-acetyl-D-glucosamine:undecaprenyl-phosphate N-acetyl-D-glucosamine phosphotransferase (rxn08040_c), EC 2.7.8.33
   UDP-N-acetylglucosamine + Undecaprenylphosphate => UMP + Undecaprenyl diphospho N-acetyl-glucosamine  (cytosol)